Cardiolipin Biosynthesis CL(i-12:0/a-25:0/a-25:0/i-15:0) (SMP0050836, PW051744)

Organism: Homo sapiens
Category: Disease

Reactions
1. NADH + Dihydroxyacetone phosphate + Hydrogen Ion => NAD + Glycerol 3-phosphate; catalysed by Glycerol-3-phosphate dehydrogenase [NAD(+)], cytoplasmic (GPD1)
2. Isododecanoyl-CoA + Glycerol 3-phosphate => Coenzyme A + LPA(i-12:0/0:0); catalysed by Glycerol-3-phosphate acyltransferase 1, mitochondrial (GPAM)
3. LPA(i-12:0/0:0) + Anteisopentacosanoyl-CoA => Coenzyme A + PA(i-12:0/a-25:0); catalysed by 1-acyl-sn-glycerol-3-phosphate acyltransferase epsilon (AGPAT5)
4. PA(i-12:0/a-25:0) + Cytidine triphosphate => CDP-DG(i-12:0/a-25:0) + Pyrophosphate; catalysed by Phosphatidate cytidylyltransferase 2 (CDS2); EC 2.7.7.41
5. CDP-DG(i-12:0/a-25:0) + Glycerol 3-phosphate => Cytidine monophosphate + PGP(i-12:0/a-25:0); catalysed by CDP-diacylglycerol--glycerol-3-phosphate 3-phosphatidyltransferase, mitochondrial (PGS1); EC 2.7.8.5
6. Water + PGP(i-12:0/a-25:0) => PG(i-12:0/a-25:0) + Phosphate; catalysed by Phosphatidylglycerophosphatase and protein-tyrosine phosphatase 1 (PTPMT1)
7. PG(i-12:0/a-25:0) + CDP-DG(a-25:0/i-15:0) => Cytidine monophosphate + CL(i-12:0/a-25:0/a-25:0/i-15:0); catalysed by Cardiolipin synthase (CRLS1)

Linked pathways
Glycolysis via Dihydroxyacetone phosphate

Proteins
Phosphatidate cytidylyltransferase 2 (CDS2, O95674); Cardiolipin synthase (CRLS1, Q9UJA2); CDP-diacylglycerol--glycerol-3-phosphate 3-phosphatidyltransferase, mitochondrial (PGS1, Q32NB8); Glycerol-3-phosphate acyltransferase 1, mitochondrial (GPAM, Q9HCL2); Glycerol-3-phosphate dehydrogenase [NAD(+)], cytoplasmic (GPD1, P21695); Phosphatidylglycerophosphatase and protein-tyrosine phosphatase 1 (PTPMT1, Q8WUK0); 1-acyl-sn-glycerol-3-phosphate acyltransferase epsilon (AGPAT5, Q9NUQ2)

Metabolites
Anteisopentacosanoyl-CoA; CDP-DG(a-25:0/i-15:0); CDP-DG(i-12:0/a-25:0); CL(i-12:0/a-25:0/a-25:0/i-15:0); Coenzyme A; Cytidine monophosphate; Cytidine triphosphate; Dihydroxyacetone phosphate; Glycerol 3-phosphate; Hydrogen Ion; Isododecanoyl-CoA; LPA(i-12:0/0:0); NAD; NADH; PA(i-12:0/a-25:0); PG(i-12:0/a-25:0); PGP(i-12:0/a-25:0); Phosphate; Pyrophosphate; Water

Summary
Cardiolipin (CL) is an important component of the inner mitochondrial membrane where it constitutes about 20% of the total lipid composition. It is essential for the optimal function of numerous enzymes that are involved in mitochondrial energy metabolism. (Wikipedia) Cardiolipin biosynthesis occurs mainly in the mitochondria, but there also exists an alternative synthesis route for CDP-diacylglycerol that takes place in the endoplasmic reticulum. This second route may supplement this pathway. All membrane-localized enzymes are coloured dark green in the image. First, dihydroxyacetone phosphate (or glycerone phosphate) from glycolysis is used by the cytosolic enzyme glycerol-3-phosphate dehydrogenase [NAD(+)] to synthesize sn-glycerol 3-phosphate. Second, the mitochondrial outer membrane enzyme glycerol-3-phosphate acyltransferase esterifies an acyl-group to the sn-1 position of sn-glycerol 3-phosphate to form 1-acyl-sn-glycerol 3-phosphate (lysophosphatidic acid or LPA). Third, the enzyme 1-acyl-sn-glycerol-3-phosphate acyltransferase converts LPA into phosphatidic acid (PA or 1,2-diacyl-sn-glycerol 3-phosphate) by esterifying an acyl-group to the sn-2 position of the glycerol backbone. PA is then transferred to the inner mitochondrial membrane to continue cardiolipin synthesis. Fourth, magnesium-dependent phosphatidate cytidylyltransferase catalyzes the conversion of PA into CDP-diacylglycerol. Fifth, CDP-diacylglycerol--glycerol-3-phosphate 3-phosphatidyltransferase synthesizes phosphatidylglycerophosphate (PGP). Sixth, phosphatidylglycerophosphatase and protein-tyrosine phosphatase dephosphorylates PGP to form phosphatidylglycerol (PG). Last, cardiolipin synthase catalyzes the synthesis of cardiolipin by transferring a phosphatidyl group from a second CDP-diacylglycerol to PG. It requires a divalent metal cation cofactor. Newly synthesized cardiolipins undergo remodeling, a process carried out by the enzyme tafazzin. A mutated tafazzin gene disrupts this post-synthetic remodeling and causes Barth syndrome (BTHS), an X-linked human disease (PMID: 16973164). BTHS patients seem to lack acyl specificity and consequently, many potential cardiolipin species can exist (PMID: 16226238).

References
PMID 16678169, PMID 21173190, PMID 22409430, PMID 18238778, PMID 16460752, PMID 24549054, PMID 7772607, PMID 14702039, PMID 17974005